Glucosinolate biosynthesis in Francisella cf. novicida (strain 3523)
Subsystem of Path2Models BMID000000142587, a genome-scale metabolic model of Francisella cf. novicida (strain 3523). It holds 3 reactions and 1 gene.
The model assigns no subsystems; reactions are grouped by the KEGG pathway of their KEGG reaction, so a group may be only a fragment of its pathway. Arrows are two-way because the pipeline did not curate directions.

reaction | equation | compartment | EC | gene rule | PMID
MNXR32586_i: L-Valine:2-oxoglutarate aminotransferase | 3-methyl-2-oxobutanoate + L-glutamate <-> L-valine zwitterion + 2-oxoglutarate | intracellular | 2.6.1.42, 2.6.1.6 | FN3523_0042 | -
MNXR31743_i: L-Isoleucine:2-oxoglutarate aminotransferase | 2-oxoglutarate + L-isoleucine zwitterion <-> (S)-3-methyl-2-oxovalerate + L-glutamate | intracellular | 2.6.1.42, 2.6.1.67 | FN3523_0042 | -
MNXR31792_i: L-Leucine:2-oxoglutarate aminotransferase | 4-methyl-2-oxopentanoate + L-glutamate <-> L-leucine zwitterion + 2-oxoglutarate | intracellular | 2.6.1.42, 2.6.1.6, 2.6.1.67 | FN3523_0042 | -